Multi-compartment Sulcia-Clastoptera model (na423/symbiosis_Warburg): Leucine Biosynthesis
Organism: an organism or community that the file does not name
6 reactions and 5 genes.

1. SUL_IPPS, EC 2.3.3.13
   3-Methyl-2-oxobutanoate + Acetyl-CoA + H2O => 3-Carboxy-3-hydroxy-4-methylpentanoate + CoA + H+  (sulcia)
   Genes: SMCARI_051

2. SUL_IPPMIb, EC 4.2.1.33
   3-Carboxy-3-hydroxy-4-methylpentanoate <=> 2-Isopropylmaleate + H2O  (sulcia)
   Genes: SMCARI_050 and SMCARI_049

3. SUL_IPPMIa, EC 4.2.1.33
   2-Isopropylmaleate + H2O <=> 3-Carboxy-2-hydroxy-4-methylpentanoate  (sulcia)
   Genes: SMCARI_049 or SMCARI_050

4. SUL_IPMD, EC 1.1.1.85
   3-Carboxy-2-hydroxy-4-methylpentanoate + NAD+ => 3-Carboxy-4-methyl-2-oxopentanoate + H+ + NADH  (sulcia)
   Genes: SMCARI_048

5. SUL_OMCDC
   3-Carboxy-4-methyl-2-oxopentanoate + H+ => 4-Methyl-2-oxopentanoate + CO2  (sulcia)
   Genes: SMCARI_048

6. SUL_LEUTAi, EC 2.6.1.42
   4-Methyl-2-oxopentanoate + L-Glutamate => 2-Oxoglutarate + L-Leucine  (sulcia)
   Genes: SMCARI_114

Genes: SMCARI_051, SMCARI_050, SMCARI_049, SMCARI_048, SMCARI_114